A KEGG organism pathway
Organism: Yersinia pestis Antiqua (biovar Antiqua) (Prokaryotes > Bacteria > Enterobacteria > Yersinia)
Derived from the reference map by orthology, which does not show that the pathway is active here.

Reactions:
- Trinitrotoluene => 4-Hydroxylamino-2,6-dinitrotoluene. Trinitrotoluene + 2 NADPH + 2 H+ <=> 4-Hydroxylamino-2,6-dinitrotoluene + 2 NADP+ + H2O (R08014, EC 1.-.-.-). Catalysed by N-ethylmaleimide reductase: YPA_1086, YPA_1725.
- Trinitrotoluene => 4-Hydroxylamino-2,6-dinitrotoluene. Trinitrotoluene + 2 NADH + 2 H+ <=> 4-Hydroxylamino-2,6-dinitrotoluene + 2 NAD+ + H2O (R08017, EC 1.-.-.-). Catalysed by N-ethylmaleimide reductase: YPA_1086, YPA_1725.
- Trinitrotoluene => 2-Hydroxylamino-4,6-dinitrotoluene. Trinitrotoluene + 2 NADH + 2 H+ <=> 2-Hydroxylamino-4,6-dinitrotoluene + 2 NAD+ + H2O (R08042, EC 1.-.-.-). Catalysed by N-ethylmaleimide reductase: YPA_1086, YPA_1725.

The pathway described above: Nitrotoluene degradation - Yersinia pestis Antiqua (biovar Antiqua)
KEGG pathway ypa00633
Class: Metabolism > Xenobiotics biodegradation and metabolism
